One subsystem of MAG4 (Sahak212/metabolic_models), a genome-scale metabolic model of an organism or community that the file does not name: 49 reactions and 34 genes.

- H2O + ATP → Phosphate + H+ + ADP in the cytosol. ATP phosphohydrolase (protein-secreting) (EC 7.6.2.2, 3.6.3.44), encoded by (contig_1_6717_5098 or contig_1_25666_24968 or contig_3_325344_324616 or contig_3_28148_26553 or contig_4_154941_153223 or contig_4_1289864_1288257 or contig_4_693455_695311 or contig_4_1287235_1285427 or contig_4_1197079_1198593 or contig_4_37010_36363 or contig_4_1206522_1205275 or contig_4_962536_961043 or contig_4_983242_982499 or contig_4_977005_977763 or contig_4_683410_682724 or contig_4_1134693_1134064 or contig_4_958527_957358 or contig_6_18977_18273 or contig_6_19749_18991) and (contig_2_135966_138764 or contig_4_1374146_1371345) and (contig_4_1454006_1452510 or contig_4_720770_719421) and contig_4_1451344_1449989 and contig_4_1452428_1451571 and contig_4_270109_270843 and contig_4_153115_151304 and contig_4_1105930_1104656.
- H2O + NAD → 2 H+ + AMP + Nicotinamide ribonucleotide in the cytosol. NAD+ phosphohydrolase (EC 3.6.1.23, 3.6.1.9, 3.6.1.19), encoded by contig_2_944875_945627 or contig_4_481217_480648.
- ATP + 2'-Deoxy-5-hydroxymethylcytidine-5'-diphosphate ⇌ ADP + 2'-Deoxy-5-hydroxymethylcytidine-5'-triphosphate in the cytosol. ATP:2'-deoxy-5-hydroxymethylcytidine-5'-diphosphate phosphotransferase (EC 2.7.4.6), encoded by contig_2_976950_977396.
- ATP + UDP ⇌ ADP + UTP in the cytosol. ATP:UDP phosphotransferase (EC 2.7.4.6), encoded by contig_2_976950_977396.
- H2O + UTP → Phosphate + H+ + UDP in the cytosol. UTP phosphohydrolase (EC 3.6.1.15), no gene assigned.
- H2O + UTP → PPi + 2 H+ + UMP in the cytosol. Uridine triphosphate pyrophosphohydrolase (EC 3.6.1.23, 3.6.1.9, 3.6.1.19), encoded by contig_2_944875_945627 or contig_4_481217_480648.
- H2O + FAD → 2 H+ + AMP + FMN in the cytosol. FAD nucleotidohydrolase (EC 3.6.1.23, 3.6.1.9, 3.6.1.19), encoded by contig_2_944875_945627 or contig_4_481217_480648.
- H2O + UDP-glucose → 2 H+ + UMP + Glucose-1-phosphate in the cytosol. UDP-glucose glucophosphohydrolase (EC 3.6.1.23, 3.6.1.9, 3.6.1.19), encoded by contig_2_944875_945627 or contig_4_481217_480648.
- ATP + GDP ⇌ ADP + GTP in the cytosol. ATP:GDP phosphotransferase (EC 2.7.4.6), encoded by contig_2_976950_977396.
- H2O + GTP → Phosphate + H+ + GDP in the cytosol. GTP phosphohydrolase (vesicle-releasing) (EC 3.6.1.15), no gene assigned.
- H2O + GTP → PPi + 2 H+ + GMP in the cytosol. GTP diphosphohydrolase (diphosphate-forming) (EC 3.6.1.23, 3.6.1.9, 3.6.1.19), encoded by contig_2_944875_945627 or contig_4_481217_480648.
- H2O + 3-phosphoadenylylsulfate → 2 H+ + Adenosine 3-5-bisphosphate + Sulfate in the cytosol. 3'-phosphoadenylyl-sulfate sulfohydrolase (EC 3.6.1.23, 3.6.1.9, 3.6.1.19), encoded by contig_2_944875_945627 or contig_4_481217_480648.
- H2O + TPP → Phosphate + 2 H+ + Thiamine phosphate in the cytosol. Thiamin diphosphate phosphohydrolase (EC 3.6.1.15), no gene assigned.
- H2O + XTP → PPi + 2 H+ + XMP in the cytosol. XTP pyrophosphohydrolase (EC 3.6.1.23, 3.6.1.9, 3.6.1.19), encoded by contig_2_944875_945627 or contig_4_481217_480648.
- H2O + Deamido-NAD → 2 H+ + AMP + Nicotinate ribonucleotide in the cytosol. Deamino-NAD+ nucleotidohydrolase (EC 3.6.1.23, 3.6.1.9, 3.6.1.19), encoded by contig_2_944875_945627 or contig_4_481217_480648.
- H2O + Dephospho-CoA → 2 H+ + AMP + Phosphopantetheine in the cytosol. Dephospho-CoA nucleotidohydrolase (EC 3.6.1.23, 3.6.1.9, 3.6.1.19), encoded by contig_2_944875_945627 or contig_4_481217_480648.
- H2O + Dinucleotide → 2 Mononucleotide in the cytosol. Dinucleotide nucleotidohydrolase (EC 3.6.1.23, 3.6.1.9, 3.6.1.19), encoded by contig_2_944875_945627 or contig_4_481217_480648.
- H2O + XTP → Phosphate + H+ + XDP in the cytosol. nucleoside-triphosphatase (XTP) (EC 3.6.1.15), no gene assigned.
- H2O + 6-Thioinosine-5'-triphosphate → PPi + H+ + 6-Thioinosine 5'-monophosphate in the cytosol. inosine triphosphate pyrophosphatase (EC 3.6.1.23, 3.6.1.9, 3.6.1.19), encoded by contig_2_944875_945627 or contig_4_481217_480648.
- ATP + NDP ⇌ ADP + NTP in the cytosol. ATP:nucleoside-diphosphate phosphotransferase (EC 2.7.4.6), encoded by contig_2_976950_977396.
- H2O + NTP → Phosphate + H+ + NDP in the cytosol. NTP phosphohydrolase (EC 3.6.1.15), no gene assigned.
- H2O + CTP → Phosphate + H+ + CDP in the cytosol. CTP phosphohydrolase (EC 3.6.1.15), no gene assigned.
- ATP + CDP ⇌ ADP + CTP in the cytosol. ATP:CDP phosphotransferase (EC 2.7.4.6), encoded by contig_2_976950_977396.
- CDP + trdrd → H2O + dCDP + trdox in the cytosol. 2'-Deoxycytidine diphosphate:oxidized-thioredoxin 2'-oxidoreductase (EC 1.17.4.1), encoded by contig_4_341213_338457.
- ATP + dCDP ⇌ ADP + dCTP in the cytosol. ATP:dCDP phosphotransferase (EC 2.7.4.6), encoded by contig_2_976950_977396.
- H2O + dCTP → Phosphate + H+ + dCDP in the cytosol. nucleoside triphosphate phosphohydrolase (EC 3.6.1.15), no gene assigned.
- H2O + trdox + 2'-Deoxyribonucleoside diphosphate ⇌ trdrd + Ribonucleoside diphosphate in the cytosol. 2'-Deoxyribonucleoside diphosphate:oxidized-thioredoxin 2'-oxidoreductase (EC 1.17.4.1), encoded by contig_4_341213_338457.
- ADP + trdrd → H2O + dADP + trdox in the cytosol. 2'-Deoxyadenosine 5'-diphosphate:oxidized-thioredoxin 2'-oxidoreductase (EC 1.17.4.1), encoded by contig_4_341213_338457.
- ATP + dADP ⇌ ADP + dATP in the cytosol. ATP:dADP phosphotransferase (EC 2.7.4.6), encoded by contig_2_976950_977396.
- H2O + dATP → Phosphate + H+ + dADP in the cytosol. nucleoside triphosphate phosphohydrolase (EC 3.6.1.15), no gene assigned.
- GDP + trdrd → H2O + dGDP + trdox in the cytosol. 2'-Deoxyguanosine 5'-diphosphate:oxidized-thioredoxin 2'-oxidoreductase (EC 1.17.4.1), encoded by contig_4_341213_338457.
- ATP + dGDP ⇌ ADP + dGTP in the cytosol. ATP:dGDP phosphotransferase (EC 2.7.4.6), encoded by contig_2_976950_977396.
- H2O + dGTP → PPi + 2 H+ + dGMP in the cytosol. 2'-Deoxyguanosine 5'-triphosphate diphosphohydrolase (EC 3.6.1.23, 3.6.1.9, 3.6.1.19), encoded by contig_2_944875_945627 or contig_4_481217_480648.
- H2O + dGTP → Phosphate + H+ + dGDP in the cytosol. nucleoside triphosphate phosphohydrolase (EC 3.6.1.15), no gene assigned.
- UDP + trdrd → H2O + dUDP + trdox in the cytosol. 2'-Deoxyuridine 5'-diphosphate:oxidized-thioredoxin 2'-oxidoreductase (EC 1.17.4.1), encoded by contig_4_341213_338457.
- H+ + ATP + dUMP ⇌ ADP + dUDP in the cytosol. ATP:dUMP phosphotransferase (EC 2.7.4.12, 2.7.4.13, 2.7.4.9), encoded by contig_2_893123_893770.
- ATP + dUDP ⇌ ADP + dUTP in the cytosol. ATP:dUDP phosphotransferase (EC 2.7.4.6), encoded by contig_2_976950_977396.
- H2O + dUTP → PPi + 2 H+ + dUMP in the cytosol. dUTP nucleotidohydrolase (EC 3.6.1.23, 3.6.1.9, 3.6.1.19), encoded by contig_2_944875_945627 or contig_4_481217_480648.
- 5-10-Methylenetetrahydrofolate + FADH2 + dUMP → H+ + FAD + Tetrahydrofolate + dTMP in the cytosol. 5,10-methylenetetrahydrofolate,NADPH:dUMP C-methyltransferase (EC 2.1.1.148), encoded by contig_2_1037663_1038427.
- H+ + ATP + dTMP ⇌ ADP + dTDP in the cytosol. ATP:dTMP phosphotransferase (EC 2.7.4.12, 2.7.4.13, 2.7.4.9), encoded by contig_2_893123_893770.
- ATP + dTDP ⇌ ADP + TTP in the cytosol. ATP:dTDP phosphotransferase (EC 2.7.4.6), encoded by contig_2_976950_977396.
- H2O + TTP → Phosphate + H+ + dTDP in the cytosol. NUCLEOSIDE-TRIPHOSPHATASE-RXN (EC 3.6.1.15), no gene assigned.
- H2O + dUTP → Phosphate + H+ + dUDP in the cytosol. dUTP nucleotidohydrolase (EC 3.6.1.15), no gene assigned.
- H2O + ITP → Phosphate + H+ + IDP in the cytosol. ITP phosphohydrolase (EC 3.6.1.15), no gene assigned.
- ATP + IDP ⇌ ADP + ITP in the cytosol. ATP:IDP phosphotransferase (EC 2.7.4.6), encoded by contig_2_976950_977396.
- H2O + ITP → PPi + 2 H+ + IMP in the cytosol. Inosine 5'-triphosphate pyrophosphohydrolase (EC 3.6.1.23, 3.6.1.9, 3.6.1.19), encoded by contig_2_944875_945627 or contig_4_481217_480648.
- ATP + dIDP ⇌ ADP + dITP in the cytosol. ATP:dIDP phosphotransferase (EC 2.7.4.6), encoded by contig_2_976950_977396.
- H2O + dITP → PPi + 2 H+ + dIMP in the cytosol. 2'-Deoxyinosine-5'-triphosphate pyrophosphohydrolase (EC 3.6.1.23, 3.6.1.9, 3.6.1.19), encoded by contig_2_944875_945627 or contig_4_481217_480648.
- H2O + dITP → Phosphate + H+ + dIDP in the cytosol. nucleoside-triphosphatase (dITP) (EC 3.6.1.15), no gene assigned.

Genes: contig_1_6717_5098, contig_1_25666_24968, contig_3_325344_324616, contig_3_28148_26553, contig_4_154941_153223, contig_4_1289864_1288257, contig_4_693455_695311, contig_4_1287235_1285427, contig_4_1197079_1198593, contig_4_37010_36363, contig_4_1206522_1205275, contig_4_962536_961043, contig_4_983242_982499, contig_4_977005_977763, contig_4_683410_682724, contig_4_1134693_1134064, contig_4_958527_957358, contig_6_18977_18273, contig_6_19749_18991, contig_2_135966_138764, contig_4_1374146_1371345, contig_4_1454006_1452510, contig_4_720770_719421, contig_4_1451344_1449989, contig_4_1452428_1451571, contig_4_270109_270843, contig_4_153115_151304, contig_4_1105930_1104656, contig_2_944875_945627, contig_4_481217_480648, contig_2_976950_977396, contig_2_893123_893770, contig_2_1037663_1038427, contig_4_341213_338457

Subsystem: pyrimidine deoxyribonucleotides de novo biosynthesis III